Path2Models BMID000000142252: Primary bile acid biosynthesis
Organism: Stenotrophomonas maltophilia D457
2 reactions and 1 gene.
The model assigns no subsystems; reactions are grouped by the KEGG pathway of their KEGG reaction, so a group may be only a fragment of its pathway. Arrows are two-way because the pipeline did not curate directions.

1. Glycocholate amidohydrolase, EC 3.5.1.24
   glycocholate + H2O ⇌ glycine + cholate  (intracellular)
   Genes: SMD_1934

2. Taurocholate amidohydrolase, EC 3.5.1.24
   H2O + Taurocholate ⇌ taurine + cholate  (intracellular)
   Genes: SMD_1934